Pathway: Alanine, aspartate and glutamate metabolism - Methanosarcina sp. Kolksee
KEGG pathway mek00250
Organism: Methanosarcina sp. Kolksee (Prokaryotes > Archaea > Methanobacteriota > Methanosarcina)
Projected from a reference pathway through KEGG orthologs, so not all of it need apply to this organism.
Class: Metabolism > Amino acid metabolism

GABA (gamma-Aminobutyrate) shunt (module M00027, complete in this genome):
1) L-Glutamate => 4-Aminobutanoate. L-Glutamate <=> 4-Aminobutanoate + CO2 (R00261, EC 4.1.1.15). Catalysed by glutamate decarboxylase: MSKOL_2253.
2) 4-Aminobutanoate <=> Succinate semialdehyde. 4-Aminobutanoate + 2-Oxoglutarate <=> Succinate semialdehyde + L-Glutamate (R01648, EC 2.6.1.19). Catalysed by 4-aminobutyrate aminotransferase: MSKOL_1715.
3) Succinate semialdehyde => Succinate. Succinate semialdehyde + NAD+ + H2O <=> Succinate + NADH + H+ (R00713, EC 1.2.1.16). Catalysed by succinate-semialdehyde dehydrogenase / glutarate-semialdehyde dehydrogenase: MSKOL_1867. Alternatively: Succinate semialdehyde + NADP+ + H2O <=> Succinate + NADPH + H+ (R00714, EC 1.2.1.16, 1.2.1.79). Catalysed by succinate-semialdehyde dehydrogenase / glutarate-semialdehyde dehydrogenase: MSKOL_1867.

Further reactions:
L-Glutamate <=> Ammonia + 2-Oxoglutarate. L-Glutamate + NAD+ + H2O <=> 2-Oxoglutarate + Ammonia + NADH + H+ (R00243, EC 1.4.1.3). Catalysed by glutamate dehydrogenase (NAD(P)+): MSKOL_1263, MSKOL_2382.
L-Glutamate <=> Ammonia + 2-Oxoglutarate. L-Glutamate + NADP+ + H2O <=> 2-Oxoglutarate + Ammonia + NADPH + H+ (R00248, EC 1.4.1.13, 1.4.1.3). Catalysed by glutamate dehydrogenase (NAD(P)+): MSKOL_1263, MSKOL_2382; glutamate synthase (NADPH) small chain: MSKOL_0722.
L-Glutamine + 2-Oxoglutarate => L-Glutamate. 2 L-Glutamate + NADP+ <=> L-Glutamine + 2-Oxoglutarate + NADPH + H+ (R00114, EC 1.4.1.13). Catalysed by glutamate synthase (NADPH) small chain: MSKOL_0722.
L-Glutamate => L-Glutamine. ATP + L-Glutamate + Ammonia <=> ADP + Orthophosphate + L-Glutamine (R00253, EC 6.3.1.2). Catalysed by glutamine synthetase: MSKOL_1236, MSKOL_3198.
L-Glutamine => Ammonia + L-Glutamate. L-Glutamine + H2O <=> L-Glutamate + Ammonia (R00256, EC 3.5.1.2, 6.3.5.5). Catalysed by carbamoyl-phosphate synthase large subunit: MSKOL_0679; carbamoyl-phosphate synthase small subunit: MSKOL_0678; phosphoribosylformylglycinamidine synthase subunit PurQ / glutaminase: MSKOL_2238.
L-Glutamine => Carbamoyl phosphate. 2 ATP + L-Glutamine + HCO3- + H2O <=> 2 ADP + Orthophosphate + L-Glutamate + Carbamoyl phosphate (R00575, EC 6.3.5.5). Catalysed by carbamoyl-phosphate synthase large subunit: MSKOL_0679; carbamoyl-phosphate synthase small subunit: MSKOL_0678.
L-Glutamine => D-Glucosamine 6-phosphate. L-Glutamine + D-Fructose 6-phosphate <=> L-Glutamate + D-Glucosamine 6-phosphate (R00768, EC 2.6.1.16). Catalysed by glutamine---fructose-6-phosphate transaminase (isomerizing): MSKOL_1914.
L-Glutamine => 5-Phosphoribosylamine. 5-Phosphoribosylamine + Diphosphate + L-Glutamate <=> L-Glutamine + 5-Phospho-alpha-D-ribose 1-diphosphate + H2O (R01072, EC 2.4.2.14). Catalysed by amidophosphoribosyltransferase: MSKOL_2165.
Pyruvate => L-Alanine. L-Alanine + NAD+ + H2O <=> Pyruvate + Ammonia + NADH + H+ (R00396, EC 1.4.1.1). Catalysed by alanine dehydrogenase: MSKOL_0946.
L-Aspartate <=> Oxaloacetate. L-Aspartate + 2-Oxoglutarate <=> Oxaloacetate + L-Glutamate (R00355, EC 2.6.1.1). Catalysed by aspartate aminotransferase: MSKOL_1057, MSKOL_1848.
L-Aspartate <=> L-Asparagine. ATP + L-Aspartate + L-Glutamine + H2O <=> AMP + Diphosphate + L-Asparagine + L-Glutamate (R00578, EC 6.3.5.4). Catalysed by asparagine synthase (glutamine-hydrolysing): MSKOL_1147.
L-Aspartate => N6-(1,2-Dicarboxyethyl)-AMP. GTP + IMP + L-Aspartate <=> GDP + Orthophosphate + N6-(1,2-Dicarboxyethyl)-AMP (R01135, EC 6.3.4.4). Catalysed by adenylosuccinate synthase: MSKOL_3108.
N6-(1,2-Dicarboxyethyl)-AMP => Fumarate. N6-(1,2-Dicarboxyethyl)-AMP <=> Fumarate + AMP (R01083, EC 4.3.2.2). Catalysed by adenylosuccinate lyase: MSKOL_3215.
L-Aspartate => N-Carbamoyl-L-aspartate. Carbamoyl phosphate + L-Aspartate <=> Orthophosphate + N-Carbamoyl-L-aspartate (R01397, EC 2.1.3.2). Catalysed by aspartate carbamoyltransferase catalytic subunit: MSKOL_0101; aspartate carbamoyltransferase regulatory subunit: MSKOL_0102.
L-Aspartate => N-(L-Arginino)succinate. ATP + L-Citrulline + L-Aspartate <=> AMP + Diphosphate + N-(L-Arginino)succinate (R01954, EC 6.3.4.5). Catalysed by argininosuccinate synthase: MSKOL_0680.
N-(L-Arginino)succinate => Fumarate. N-(L-Arginino)succinate <=> Fumarate + L-Arginine (R01086, EC 4.3.2.1). Catalysed by argininosuccinate lyase: MSKOL_2433.

Modules complete in this genome:
GABA (gamma-Aminobutyrate) shunt (M00027)
